One subsystem of Staphylococcus_intermedius_ATCC_27335 (opencobra/cobratoolbox), a genome-scale metabolic model of Staphylococcus intermedius: 8 reactions and 9 genes.

1. 2-Hydroxybutyrate:NAD+ Oxidoreductase, EC 1.1.1.27
   2-Hydroxybutyrate + Nicotinamide adenine dinucleotide <-> 2-Oxobutanoate + proton + Nicotinamide adenine dinucleotide - reduced  (cytosol)
   Genes: g.31991.CDS.1629

2. 2-Oxobutanoate formate lyase, EC 2.3.1, 2.3.1.54
   2-Oxobutanoate + Coenzyme A -> Formate + Propanoyl-CoA  (cytosol)
   Genes: g.31991.CDS.366 or g.31991.CDS.151 or g.31991.CDS.639

3. Phosphate acetyltransferase, EC 2.3.1.222, 2.3.1.8
   hydrogenphosphate + Propanoyl-CoA -> Coenzyme A + Propanoyl phosphate  (cytosol)
   Genes: g.31991.CDS.1200

4. Propionate kinase, EC 2.7.2.15
   ADP + Propanoyl phosphate <-> ATP + propionate  (cytosol)
   Genes: g.31991.CDS.1795

5. S 2 Methyl 3 oxopropanoyl CoA pyruvate carboxyltransferase
   (S)-methylmalonyl-CoA(5-) + pyruvate <-> Oxaloacetate + Propanoyl-CoA  (cytosol)
   Genes: g.31991.CDS.1917

6. Malonyl CoA pyruvate carboxytransferase
   Malonyl-CoA + pyruvate <-> Acetyl-CoA + Oxaloacetate  (cytosol)
   Genes: g.31991.CDS.1917

7. Acetoacetyl Coenzyme A:Acetate Coa-Transferase, EC 6.2.1.16
   acetoacetate + ATP + Coenzyme A -> Acetoacetyl-CoA + AMP + Diphosphate  (cytosol)
   Genes: g.31991.CDS.1845 and unknown gene

8. 3-Oxopropanoate:NADP+ oxidoreductase (decarboxylating, CoA-acetylating)
   Coenzyme A + 3-oxopropanoate + Nicotinamide adenine dinucleotide phosphate <-> proton + Malonyl-CoA + Nicotinamide adenine dinucleotide phosphate - reduced  (cytosol)
   Genes: g.31991.CDS.1041

Genes: g.31991.CDS.1629, g.31991.CDS.1845, g.31991.CDS.1917, g.31991.CDS.1041, g.31991.CDS.366, g.31991.CDS.151, g.31991.CDS.639, g.31991.CDS.1795, g.31991.CDS.1200

Subsystem: Propanoate metabolism